Pathway: Methane metabolism - Bacillus thuringiensis serovar finitimus YBT-020
KEGG pathway btf00680
Organism: Bacillus thuringiensis serovar finitimus YBT-020 (Prokaryotes > Bacteria > Bacilli > Bacillus)
Genes are placed on KEGG's reference pathway by orthology. The organism may not use every step.
Class: Metabolism > Energy metabolism

Methane is metabolized principally by methanotrophs and methanogens in the global carbon cycle. Methanotrophs consume methane as the only source of carbon, while methanogens produce methane as a metabolic byproduct. Methylotrophs, which are microorganisms that can obtain energy for growth by oxidizing one-carbon compounds, such as methanol and methane, are situated between methanotrophs and methanogens. Methanogens can obtain energy for growth by converting a limited number of substrates to methane under anaerobic conditions. Three types of methanogenic pathways are known: CO2 to methane, methanol to methane, and acetate to methane. Methanogens use 2-mercaptoethanesulfonate (CoM; coenzyme M) as the terminal methyl carrier in methanogenesis and have four enzymes for CoM biosynthesis. Coenzyme B-Coenzyme M heterodisulfide reductase (Hdr), requiring for the final reaction steps of methanogenic pathway, is divided into two types: cytoplasmic HdrABC in most methanogens and membrane-bound HdrED in Methanosarcina species. In methanotrophs and methyltrophs methane is oxidized to form formaldehyde, which is at the diverging point for further oxidation to CO2 for energy source and assimilation for biosynthesis. There are three pathways that convert formaldehyde to C2 or C3 compounds: serine pathway, ribulose monophosphate pathway, and xylulose monophosphate pathway. The first two pathways are found in prokaryotes and the third is found in yeast. As a special case of methylotrophs, various amines can be used as carbon sources in trimethylamine metabolism.

## Serine biosynthesis, glycerate-3P => serine (module M00020, partly present)
(1) 3-Phospho-D-glycerate => 3-Phosphonooxypyruvate. 3-Phospho-D-glycerate + NAD+ <=> 3-Phosphonooxypyruvate + NADH + H+ (R01513, EC 1.1.1.95). Catalysed by D-3-phosphoglycerate dehydrogenase / 2-oxoglutarate reductase: YBT020_16110.
(2) 3-Phosphonooxypyruvate => O-Phospho-L-serine. O-Phospho-L-serine + 2-Oxoglutarate <=> 3-Phosphonooxypyruvate + L-Glutamate (R04173, EC 2.6.1.52). Catalysed by phosphoserine aminotransferase: YBT020_16115.
(3) O-Phospho-L-serine => L-Serine. Reaction R00582. No gene is listed for this step.

## Formaldehyde assimilation, ribulose monophosphate pathway (module M00345, partly present)
(1) D-Ribulose 5-phosphate + Formaldehyde => D-arabino-Hex-3-ulose 6-phosphate. Reaction R05338. No gene is listed for this step.
(2) D-arabino-Hex-3-ulose 6-phosphate => D-Fructose 6-phosphate. Reaction R05339. No gene is listed for this step.
(3) D-Fructose 6-phosphate => D-Fructose 1,6-bisphosphate. ATP + D-Fructose 6-phosphate <=> ADP + D-Fructose 1,6-bisphosphate (R00756, EC 2.7.1.11). Catalysed by 6-phosphofructokinase 1: YBT020_22615.
(4) D-Fructose 1,6-bisphosphate <=> D-Glyceraldehyde 3-phosphate. D-Fructose 1,6-bisphosphate <=> Glycerone phosphate + D-Glyceraldehyde 3-phosphate (R01068, EC 4.1.2.13). Catalysed by fructose-bisphosphate aldolase, class II: YBT020_26615.

## Further reactions
- Glycine => L-Serine. 5,10-Methylenetetrahydrofolate + Glycine + H2O <=> Tetrahydrofolate + L-Serine (R00945, EC 2.1.2.1). Catalysed by glycine hydroxymethyltransferase: glyA (YBT020_26505).
- 2-Phospho-D-glycerate <=> Phosphoenolpyruvate. 2-Phospho-D-glycerate <=> Phosphoenolpyruvate + H2O (R00658, EC 4.2.1.11). Catalysed by enolase 1/2/3: eno (YBT020_25355).
- Oxaloacetate => (S)-Malate. (S)-Malate + NAD+ <=> Oxaloacetate + NADH + H+ (R00342, EC 1.1.1.37). Catalysed by malate dehydrogenase: YBT020_22580.
- Acetate <=> Acetyl phosphate. ATP + Acetate <=> ADP + Acetyl phosphate (R00315, EC 2.7.2.1). Catalysed by acetate kinase: YBT020_22815.
- Acetyl phosphate <=> Acetyl-CoA. Acetyl-CoA + Orthophosphate <=> CoA + Acetyl phosphate (R00230, EC 2.3.1.8). Catalysed by phosphate acetyltransferase: eutD (YBT020_26865).
- Acetate <=> Acetyl-CoA. ATP + Acetate + CoA <=> AMP + Diphosphate + Acetyl-CoA (R00235, EC 6.2.1.1). Catalysed by acetyl-CoA synthetase: YBT020_12720, YBT020_22855, YBT020_22950.
- (2R)-3-Sulfolactate => 3-Sulfopyruvate. (2R)-3-Sulfolactate + NAD+ <=> 3-Sulfopyruvate + NADH + H+ (R07136, EC 1.1.1.37). Catalysed by malate dehydrogenase: YBT020_22580.
- D-Fructose 1,6-bisphosphate => D-Fructose 6-phosphate. D-Fructose 1,6-bisphosphate + H2O <=> D-Fructose 6-phosphate + Orthophosphate (R00762, EC 3.1.3.11). Catalysed by fructose-1,6-bisphosphatase II: YBT020_24620, glpX (YBT020_26600).
- L-Serine => 5,10-Methylenetetrahydromethanopterin. L-Serine + 5,6,7,8-Tetrahydromethanopterin <=> 5,10-Methylenetetrahydromethanopterin + Glycine + H2O (R09099, EC 2.1.2.1). Catalysed by glycine hydroxymethyltransferase: glyA.
- 2-Phospho-D-glycerate <=> 3-Phospho-D-glycerate (R01518, EC 5.4.2.11, 5.4.2.12). Catalysed by 2,3-bisphosphoglycerate-dependent phosphoglycerate mutase: YBT020_09155, YBT020_10765, gpmA (YBT020_12590), YBT020_18345, YBT020_24670; 2,3-bisphosphoglycerate-independent phosphoglycerate mutase: YBT020_25360.
- Formate => CO2. Formate + NAD+ <=> H+ + CO2 + NADH (R00519, EC 1.17.1.9). Catalysed by formate dehydrogenase major subunit: YBT020_03215, YBT020_17500.
- S-(Hydroxymethyl)glutathione => S-Formylglutathione. S-(Hydroxymethyl)glutathione + NAD+ <=> S-Formylglutathione + NADH + H+ (R06983, EC 1.1.1.284). Catalysed by S-(hydroxymethyl)glutathione dehydrogenase / alcohol dehydrogenase: YBT020_15475.
